MAG9 (Sahak212/metabolic_models): glycolysis V (Pyrococcus)
Organism: an organism or community that the file does not name
21 reactions and 8 genes.

1. 2-phospho-D-glycerate hydro-lyase (phosphoenolpyruvate-forming) (rxn00459_c0), EC 4.2.1.11
   2-Phospho-D-glycerate ⇌ H2O + Phosphoenolpyruvate  (cytosol)
   Genes: contig_201_pilon_pilon_211132_212382 or contig_422_pilon_pilon_76864_78099

2. ATP:pyruvate 2-O-phosphotransferase (rxn00148_c0), EC 2.7.1.40
   H+ + ADP + Phosphoenolpyruvate → Pyruvate + ATP  (cytosol)
   Genes: contig_201_pilon_pilon_358197_359945 or contig_422_pilon_pilon_75259_73529

3. ATP:pyruvate,water phosphotransferase (rxn00147_c0), EC 2.7.9.2
   H2O + Pyruvate + ATP → Phosphate + 3 H+ + AMP + Phosphoenolpyruvate  (cytosol)

4. GTP:pyruvate 2-O-phosphotransferase (rxn00304_c0), EC 2.7.1.40
   H+ + Phosphoenolpyruvate + GDP → Pyruvate + GTP  (cytosol)
   Genes: contig_201_pilon_pilon_358197_359945 or contig_422_pilon_pilon_75259_73529

5. CTP:pyruvate 2-O-phosphotransferase (rxn00411_c0), EC 2.7.1.40
   H+ + Phosphoenolpyruvate + CDP → Pyruvate + CTP  (cytosol)
   Genes: contig_201_pilon_pilon_358197_359945 or contig_422_pilon_pilon_75259_73529

6. UTP:pyruvate 2-O-phosphotransferase (rxn00460_c0), EC 2.7.1.40
   H+ + UDP + Phosphoenolpyruvate → Pyruvate + UTP  (cytosol)
   Genes: contig_201_pilon_pilon_358197_359945 or contig_422_pilon_pilon_75259_73529

7. ITP:pyruvate 2-O-phosphotransferase (rxn00517_c0), EC 2.7.1.40
   H+ + Phosphoenolpyruvate + IDP → Pyruvate + ITP  (cytosol)
   Genes: contig_201_pilon_pilon_358197_359945 or contig_422_pilon_pilon_75259_73529

8. dATP:pyruvate 2-O-phosphotransferase (rxn00840_c0), EC 2.7.1.40
   H+ + Phosphoenolpyruvate + dADP → Pyruvate + dATP  (cytosol)
   Genes: contig_201_pilon_pilon_358197_359945 or contig_422_pilon_pilon_75259_73529

9. dGTP:pyruvate 2-O-phosphotransferase (rxn01354_c0), EC 2.7.1.40
   H+ + Phosphoenolpyruvate + dGDP → Pyruvate + dGTP  (cytosol)
   Genes: contig_201_pilon_pilon_358197_359945 or contig_422_pilon_pilon_75259_73529

10. NTP:pyruvate O2-phosphotransferase (rxn01667_c0), EC 2.7.1.40
   H+ + Phosphoenolpyruvate + NDP → Pyruvate + NTP  (cytosol)
   Genes: contig_201_pilon_pilon_358197_359945 or contig_422_pilon_pilon_75259_73529

11. D-glucose-6-phosphate aldose-ketose-isomerase (rxn00558_c0), EC 5.3.1.9
   D-glucose-6-phosphate ⇌ D-fructose-6-phosphate  (cytosol)
   Genes: contig_201_pilon_pilon_183380_184387

12. beta-D-Glucose 6-phosphate ketol-isomerase (rxn02380_c0), EC 5.3.1.9
   beta-D-Glucose 6-phosphate ⇌ D-fructose-6-phosphate  (cytosol)
   Genes: contig_201_pilon_pilon_183380_184387

13. D-fructose-1,6-bisphosphate D-glyceraldehyde-3-phosphate-lyase (glycerone-phosphate-forming) (rxn00786_c0), EC 4.1.2.13, 4.1.2.7
   D-fructose-1,6-bisphosphate ⇌ Glycerone-phosphate + Glyceraldehyde3-phosphate  (cytosol)
   Genes: contig_64_pilon_pilon_317861_317013

14. D-glyceraldehyde-3-phosphate aldose-ketose-isomerase (rxn00747_c0), EC 5.3.1.1
   Glyceraldehyde3-phosphate ⇌ Glycerone-phosphate  (cytosol)
   Genes: contig_201_pilon_pilon_208757_209494

15. Sedoheptulose 1,7-bisphosphate D-glyceraldehyde-3-phosphate-lyase (rxn01334_c0), EC 4.1.2.13, 4.1.2.7
   Sedoheptulose 1,7-bisphosphate ⇌ Glycerone-phosphate + D-Erythrose4-phosphate  (cytosol)
   Genes: contig_64_pilon_pilon_317861_317013

16. D-Fructose 1-phosphate D-glyceraldehyde-3-phosphate-lyase (rxn01870_c0), EC 4.1.2.13, 4.1.2.7
   D-fructose-1-phosphate ⇌ Glycerone-phosphate + D-Glyceraldehyde  (cytosol)
   Genes: contig_64_pilon_pilon_317861_317013

17. beta-D-fructose-1,6-bisphosphate D-glyceraldehyde-3-phosphate-lyase (glycerone-phosphate-forming) (rxn15116_c0), EC 4.1.2.13, 4.1.2.7
   1,6-di-O-phosphonato-beta-D-fructofuranose ⇌ Glycerone-phosphate + Glyceraldehyde3-phosphate  (cytosol)
   Genes: contig_64_pilon_pilon_317861_317013

18. 2-Phospho-D-glycerate 2,3-phosphomutase (rxn01106_c0), EC 5.4.2.12
   2-Phospho-D-glycerate ⇌ 3-Phosphoglycerate  (cytosol)
   Genes: contig_201_pilon_pilon_209530_211056

19. alpha-D-Glucose 6-phosphate ketol-isomerase (rxn01977_c0), EC 5.3.1.9
   D-glucose-6-phosphate ⇌ beta-D-Glucose 6-phosphate  (cytosol)
   Genes: contig_201_pilon_pilon_183380_184387

20. 3-Phospho-D-erythronate hydro-lyase (rxn02936_c0), EC 4.2.1.11
   3-Phospho-D-erythronate ⇌ H2O + Phosphoenol-4-deoxy-3-tetrulosonate  (cytosol)
   Genes: contig_201_pilon_pilon_211132_212382 or contig_422_pilon_pilon_76864_78099

21. alpha-D-Glucose 6-phosphate ketol-isomerase (rxn15364_c0), EC 5.3.1.9
   6-O-phosphonato-alpha-D-glucopyranose ⇌ 6-O-phosphonato-beta-D-fructofuranose  (cytosol)
   Genes: contig_201_pilon_pilon_183380_184387

Genes: contig_201_pilon_pilon_358197_359945, contig_422_pilon_pilon_75259_73529, contig_201_pilon_pilon_211132_212382, contig_422_pilon_pilon_76864_78099, contig_201_pilon_pilon_183380_184387, contig_201_pilon_pilon_208757_209494, contig_64_pilon_pilon_317861_317013, contig_201_pilon_pilon_209530_211056